One subsystem of AGORA2 Staphylococcus aureus M1103, a genome-scale metabolic model of Staphylococcus aureus M1103, version 2.01: 22 reactions and 26 genes.

1. aldehyde dehydrogenase (aminoacetaldehyde, nad[c]), EC 1.2.1.3
   Aminoacetaldehyde + H2O + NAD+ <-> Glycine + 2 H+ + NADH  (cytosol)
   Genes: U5S_RS05140 or U5S_RS04180
   MetaNetX MNXR27865

2. acetoin dehydrogenase, EC 1.1.1.5
   (R)-Acetoin + NAD+ -> Diacetyl + H+ + NADH  (cytosol)
   Genes: U5S_RS08605
   MetaNetX MNXR15024

3. 2-Oxogluterate synthase, EC 1.2.4.2, 1.8.1.4, 2.3.1.61
   CO2 + NADH + Succinyl-CoA -> 2-Oxoglutarate + CoA + NAD+  (cytosol)
   Genes: U5S_RS14905 or U5S_RS14900
   MetaNetX MNXR595

4. alcohol dehydrogenase (glycerol), EC 1.1.1.1
   D-Glyceraldehyde + H+ + NADH <-> Glycerol + NAD+  (cytosol)
   Genes: U5S_RS08715 or U5S_RS10935
   MetaNetX MNXR68334

5. Dihydroxyacetone phosphotransferase, EC 2.7.1.121
   glycerone + Phosphoenolpyruvate -> Dihydroxyacetone phosphate + Pyruvate  (cytosol)
   Genes: U5S_RS11155 or U5S_RS11155 or U5S_RS11150 or U5S_RS11145
   MetaNetX MNXR1539

6. D-Lactate Dehydrogenase, EC 1.1.1.28
   D-lactate + NAD+ <-> H+ + NADH + Pyruvate  (cytosol)
   Genes: U5S_RS07100 or U5S_RS07280
   Rhea 16372; KEGG R00704; MetaNetX MNXR101037

7. pyruvate formate lyase, EC 2.3.1.54
   CoA + Pyruvate -> Acetyl-CoA + Formate  (cytosol)
   Genes: U5S_RS09095 or U5S_RS09100
   MetaNetX MNXR4175

8. acetaldehyde dehydrogenase (acetylating), EC 1.2.1.10
   Acetaldehyde + CoA + NAD+ <-> Acetyl-CoA + H+ + NADH  (cytosol)
   Genes: U5S_RS08715
   MetaNetX MNXR353

9. Acetyl-CoA:carbon-dioxide ligase (ADP-forming), EC 6.4.1.2
   Acetyl-CoA + Carboxybiotin-carboxyl-carrier protein -> Holocarboxylase (biotin covalent bound to Lys residue of apoC) + Malonyl-CoA  (cytosol)
   Genes: U5S_RS16555 and U5S_RS16560
   MetaNetX MNXR48676

10. phosphotransacetylase, EC 2.3.1.8
   Acetyl-CoA + phosphate <-> Acetyl phosphate + CoA  (cytosol)
   Genes: U5S_RS10850
   MetaNetX MNXR4502

11. acetate kinase, EC 2.7.2.1
   Acetate + ATP <-> Acetyl phosphate + ADP  (cytosol)
   Genes: U5S_RS16610
   MetaNetX MNXR390

12. acylphosphatase (2), EC 3.6.1.7
   Acetyl phosphate + H2O -> Acetate + H+ + phosphate  (cytosol)
   Genes: U5S_RS14860
   MetaNetX MNXR461

13. pyruvate oxidase, EC 1.2.2.2
   H2O + Pyruvate + Ubiquinone-8 -> Acetate + CO2 + Ubiquinol-8  (cytosol)
   Genes: U5S_RS07180 or U5S_RS07180
   MetaNetX MNXR55841

14. pyruvate decarboxylase, EC 4.1.1.1
   H+ + Pyruvate -> Acetaldehyde + CO2  (cytosol)
   Genes: U5S_RS08910
   MetaNetX MNXR4550

15. Hydroxyacylglutathione Hydrolase, EC 3.1.2.6
   H2O + (R)-S-lactoylglutathionate(1-) -> Reduced glutathione + H+ + D-lactate  (cytosol)
   Genes: U5S_RS15845
   Rhea 25248; KEGG R01736; MetaNetX MNXR100353

16. D-Lactate dehydrogenase irreversible, EC 1.1.2.4, 1.1.2.5
   2 Ferricytochrome c + D-lactate -> 2 Ferrocytochrome C + 2 H+ + Pyruvate  (cytosol)
   Genes: U5S_RS07280 or U5S_RS07100
   MetaNetX MNXR68632

17. D-lactate dehydrogenase, EC 1.1.2.4
   D-lactate + Ubiquinone-8 -> Pyruvate + Ubiquinol-8  (cytosol)
   Genes: U5S_RS07100 or U5S_RS07280
   MetaNetX MNXR69308

18. Lactaldehyde Dehydrogenase, EC 1.2.1.22
   H2O + (S)-lactaldehyde + NAD+ -> 2 H+ + L-lactate + NADH  (cytosol)
   Genes: U5S_RS08810
   Rhea 14280; KEGG R01446; MetaNetX MNXR101018

19. L-Lactate dehydrogenase, irreversible
   2 Ferricytochrome c + L-lactate -> 2 Ferrocytochrome C + 2 H+ + Pyruvate  (cytosol)
   Genes: U5S_RS09170 or U5S_RS07490

20. L-Lactate dehydrogenase (ubiquinone), EC 1.1.2.3
   L-lactate + Ubiquinone-8 -> Pyruvate + Ubiquinol-8  (cytosol)
   Genes: U5S_RS09170 or U5S_RS07490
   MetaNetX MNXR55668

21. L-Lactate dehydrogenase (menaquinone), EC 1.1.2.3
   L-lactate + Menaquinone 8 -> Menaquinol 8 + Pyruvate  (cytosol)
   Genes: U5S_RS07490 or U5S_RS09170
   MetaNetX MNXR69304

22. Malic Enzyme (NADP), EC 1.1.1.40
   L-malate + NADP+ -> CO2 + NADPH + Pyruvate  (cytosol)
   Genes: U5S_RS16565
   Rhea 18256; KEGG R00216; MetaNetX MNXR101443

Subsystem: Pyruvate metabolism